AminoAcids SelenocysteineMetabolism in an organism or community that the file does not name
Subsystem of iPfal17 (maureencarey/paradigm), a genome-scale metabolic model of an organism or community that the file does not name. It holds 5 reactions and 6 genes.

1. Serine-tRNA ligase (SERTRS2), EC 6.1.1.11
   ATP + L_Serine + tRNA_SeCys -> AMP + Diphosphate + L Seryl tRNA Sec  (cytoplasm)
   Genes: (PF07_0073) or (PFL0770w)

2. PSTK, EC 2.7.1.164
   ATP + L Seryl tRNA Sec <-> ADP + psertrna_sec  (cytoplasm)
   Genes: PFA0185w

3. Selenocysteine synthase (SELCYSS), EC 2.9.1.1
   H2O + Selenophosphate + psertrna_sec -> 2 Phosphate + sectrna  (cytoplasm)
   Genes: (PFL0255c) and (PFF1425w)

4. Serine-tRNA ligase (SERTRS), EC 6.1.1.11
   ATP + L_Serine + tRNA_Ser -> AMP + Diphosphate + L Seryl tRNA Ser  (cytoplasm)
   Genes: (PF07_0073) or (PFL0770w)

5. selenide, water dikinase (SELNPS), EC 2.7.9.3
   ATP + H2O + Selenide -> AMP + Phosphate + Selenophosphate  (cytoplasm)
   Genes: PFI0505c

Genes: PF07_0073, PFL0770w, PFI0505c, PFL0255c, PFF1425w, PFA0185w